Lactobacillus crispatus strain UMNLC11 (Tjmoutinho/Lactobacillus): Fatty acid elongation
Organism: Lactobacillus crispatus
6 reactions and 1 gene.
The model file names no subsystems; reactions are grouped by the subsystem or pathway that their identifiers have in BiGG, VMH, KEGG or MetaCyc, so a group may be only a fragment of its pathway.

- Acetyl-CoA + Hexanoyl-CoA <=> CoA + 3-Oxooctanoyl-CoA in the cytosol. Hexanoyl-CoA:acetyl-CoA C-acyltransferase (EC 2.3.1.16), encoded by 47770__SBML_DOTLSBML_DOT__peg_._1421.
- Acetyl-CoA + Octanoyl-CoA <=> CoA + 3-Oxodecanoyl-CoA in the cytosol. Octanoyl-CoA:acetyl-CoA C-acyltransferase (EC 2.3.1.16), encoded by 47770__SBML_DOTLSBML_DOT__peg_._1421.
- Acetyl-CoA + Myristoyl-CoA <=> CoA + 3-Oxopalmitoyl-CoA in the cytosol. myristoyl-CoA:acetylCoA C-myristoyltransferase (EC 2.3.1.155, 2.3.1.16), encoded by 47770__SBML_DOTLSBML_DOT__peg_._1421.
- Acetyl-CoA + Decanoyl-CoA <=> CoA + 3-Oxododecanoyl-CoA in the cytosol. Decanoyl-CoA:acetyl-CoA C-acyltransferase (EC 2.3.1.16), encoded by 47770__SBML_DOTLSBML_DOT__peg_._1421.
- Acetyl-CoA + Butyryl-CoA <=> CoA + 3-Oxohexanoyl-CoA in the cytosol. butanoyl-CoA:acetyl-CoA C-butanoyltransferase (EC 2.3.1.16, 2.3.1.9), encoded by 47770__SBML_DOTLSBML_DOT__peg_._1421 or 47770__SBML_DOTLSBML_DOT__peg_._1421.
- Acetyl-CoA + Lauroyl-CoA <=> CoA + 3-Oxotetradecanoyl-CoA in the cytosol. Lauroyl-CoA:acetyl-CoA C-acyltransferase (EC 2.3.1.16), encoded by 47770__SBML_DOTLSBML_DOT__peg_._1421.